A KEGG organism pathway
Organism: Frateuria soli (Prokaryotes > Bacteria > other Gammaproteobacteria > Frateuria) (part 2 of 2)
Projected from a reference pathway through KEGG orthologs, so not all of it need apply to this organism.

Further reactions
  Pyruvate <=> Acetyl-CoA. Pyruvate + CoA + NAD+ <=> Acetyl-CoA + CO2 + NADH + H+ (R00209, EC 1.2.1.104). Catalysed by pyruvate dehydrogenase E1 component: aceE (LQ771_00415); dihydrolipoyl dehydrogenase: lpdA; pyruvate dehydrogenase E2 component (dihydrolipoyllysine-residue acetyltransferase): aceF (LQ771_00545).
  Oxaloacetate <=> Phosphoenolpyruvate. GTP + Oxaloacetate <=> GDP + Phosphoenolpyruvate + CO2 (R00431, EC 4.1.1.32). Catalysed by phosphoenolpyruvate carboxykinase (GTP): LQ771_11970.
  Oxaloacetate <=> Phosphoenolpyruvate. ITP + Oxaloacetate <=> IDP + Phosphoenolpyruvate + CO2 (R00726, EC 4.1.1.32). Catalysed by phosphoenolpyruvate carboxykinase (GTP): LQ771_11970.
  L-Tyrosine <=> 3-(4-Hydroxyphenyl)pyruvate. L-Tyrosine + 2-Oxoglutarate <=> 3-(4-Hydroxyphenyl)pyruvate + L-Glutamate (R00734, EC 2.6.1.1, 2.6.1.57, 2.6.1.9). Catalysed by aspartate aminotransferase: LQ771_09515; histidinol-phosphate aminotransferase: hisC; aromatic-amino-acid transaminase: LQ771_15885.
  Dimethylallyl diphosphate <=> tRNA containing 6-isopentenyladenosine. Dimethylallyl diphosphate + tRNA adenine <=> Diphosphate + tRNA containing 6-isopentenyladenosine (R01122, EC 2.5.1.75). Catalysed by tRNA dimethylallyltransferase: miaA (LQ771_09435).
  Dimethylallyl diphosphate <=> 1-Hydroxy-2-methyl-2-butenyl 4-diphosphate. Dimethylallyl diphosphate + 2 Oxidized ferredoxin + H2O <=> 1-Hydroxy-2-methyl-2-butenyl 4-diphosphate + 2 Reduced ferredoxin + 2 H+ (R08210, EC 1.17.7.4). Catalysed by 4-hydroxy-3-methylbut-2-en-1-yl diphosphate reductase: ispH.
  Menaquinone <=> Menaquinol. Menaquinone + H+ + NADH <=> Menaquinol + NAD+ (R02964, EC 1.6.5.2). Catalysed by NAD(P)H dehydrogenase (quinone): wrbA (LQ771_03010), wrbA (LQ771_10370).
  Phylloquinol <=> Phylloquinone. Phylloquinone + NADH + H+ <=> Phylloquinol + NAD+ (R03816, EC 1.6.5.2). Catalysed by NAD(P)H dehydrogenase (quinone): wrbA.
  L-Valine <=> 3-Methyl-2-oxobutanoic acid. L-Valine + Pyruvate <=> 3-Methyl-2-oxobutanoic acid + L-Alanine (R01215, EC 2.6.1.66). Catalysed by alanine-synthesizing transaminase: LQ771_00390.
  L-Valine <=> 3-Methyl-2-oxobutanoic acid. L-Valine + H2O + NAD+ <=> 3-Methyl-2-oxobutanoic acid + Ammonia + NADH + H+ (R01434, EC 1.4.1.9). Catalysed by leucine dehydrogenase: LQ771_10470.
  L-Isoleucine <=> (S)-3-Methyl-2-oxopentanoic acid. L-Isoleucine + NAD+ + H2O <=> (S)-3-Methyl-2-oxopentanoic acid + Ammonia + NADH + H+ (R02196, EC 1.4.1.9). Catalysed by leucine dehydrogenase: LQ771_10470.
  2-Oxoglutarate <=> Succinyl-CoA. 2-Oxoglutarate + CoA + NAD+ <=> Succinyl-CoA + CO2 + NADH + H+ (R08549, EC 1.2.1.105). Catalysed by 2-oxoglutarate dehydrogenase E1 component: LQ771_08555; dihydrolipoyl dehydrogenase: lpdA; 2-oxoglutarate dehydrogenase E2 component (dihydrolipoamide succinyltransferase): odhB (LQ771_08560).
  L-Glutamate <=> N-Acetyl-L-glutamate. Acetyl-CoA + L-Glutamate <=> CoA + N-Acetyl-L-glutamate (R00259, EC 2.3.1.1). Catalysed by bifunctional N-acetylglutamate synthase/kinase: LQ771_08910.
  N-Acetyl-L-glutamate <=> N-Acetyl-L-glutamate 5-phosphate. ATP + N-Acetyl-L-glutamate <=> ADP + N-Acetyl-L-glutamate 5-phosphate (R02649, EC 2.7.2.8). Catalysed by bifunctional N-acetylglutamate synthase/kinase: LQ771_08910.
  Uroporphyrinogen I <=> Coproporphyrinogen I. Uroporphyrinogen I <=> Coproporphyrinogen I + 4 CO2 (R04972, EC 4.1.1.37). Catalysed by uroporphyrinogen decarboxylase: hemE.
  Heme <=> Heme O. Heme + H2O + trans,trans-Farnesyl diphosphate <=> Heme O + Diphosphate (R07411, EC 2.5.1.141). Catalysed by heme o synthase: cyoE (LQ771_13605).
  Heme O <=> Heme A. Heme O + H2O + 2 Acceptor <=> Heme A + 2 Reduced acceptor (R07412, EC 1.17.99.9). Catalysed by heme a synthase: LQ771_13610.
  3-Phospho-D-glycerate <=> 3-Phospho-D-glyceroyl phosphate. ATP + 3-Phospho-D-glycerate <=> ADP + 3-Phospho-D-glyceroyl phosphate (R01512, EC 2.7.2.3). Catalysed by phosphoglycerate kinase: LQ771_12210.
  3-Phospho-D-glycerate <=> 3-Phosphonooxypyruvate. 3-Phospho-D-glycerate + NAD+ <=> 3-Phosphonooxypyruvate + NADH + H+ (R01513, EC 1.1.1.95). Catalysed by D-3-phosphoglycerate dehydrogenase / 2-oxoglutarate reductase: serA (LQ771_10565).
  L-Serine <=> Pyruvate. L-Serine <=> Pyruvate + Ammonia (R00220, EC 4.3.1.17, 4.3.1.19). Catalysed by L-serine dehydratase: LQ771_11845; threonine dehydratase: LQ771_14375.
  O-Phospho-L-serine <=> 3-Phosphonooxypyruvate. O-Phospho-L-serine + 2-Oxoglutarate <=> 3-Phosphonooxypyruvate + L-Glutamate (R04173, EC 2.6.1.52). Catalysed by phosphoserine aminotransferase: serC (LQ771_05675).
  L-Serine <=> L-Cysteine. L-Serine + Hydrogen sulfide <=> L-Cysteine + H2O (R00891, EC 4.2.1.22). Catalysed by cystathionine beta-synthase: LQ771_12180.
  L-Serine <=> L-Cystathionine. L-Serine + L-Homocysteine <=> L-Cystathionine + H2O (R01290, EC 4.2.1.22). Catalysed by cystathionine beta-synthase: LQ771_12180.
  L-Cystathionine <=> L-Cysteine. L-Cystathionine + H2O <=> L-Cysteine + Ammonia + 2-Oxobutanoate (R01001, EC 4.4.1.1). Catalysed by cystathionine gamma-lyase: LQ771_12150.
  L-Homocysteine <=> L-Methionine. 5-Methyltetrahydrofolate + L-Homocysteine <=> Tetrahydrofolate + L-Methionine (R00946, EC 2.1.1.13). Catalysed by 5-methyltetrahydrofolate--homocysteine methyltransferase: metH (LQ771_04405), LQ771_04410.
  2-Oxo-5-methylthiopentanoic acid <=> Homomethionine. 2-Oxo-5-methylthiopentanoic acid + L-Amino acid <=> Homomethionine + 2-Oxo acid (R08622, EC 2.6.1.-). Catalysed by branched-chain amino acid aminotransferase: LQ771_01385.
  2-Phospho-D-glycerate <=> Phosphoenolpyruvate. 2-Phospho-D-glycerate <=> Phosphoenolpyruvate + H2O (R00658, EC 4.2.1.11). Catalysed by enolase 1/2/3: eno (LQ771_06145).
  2-Phospho-D-glycerate <=> 3-Phospho-D-glycerate (R01518, EC 5.4.2.11). Catalysed by 2,3-bisphosphoglycerate-dependent phosphoglycerate mutase: gpmA (LQ771_14070).
  Ammonia <=> L-Glutamine. L-Glutamine + H2O <=> L-Glutamate + Ammonia (R00256, EC 6.3.5.5). Catalysed by carbamoyl-phosphate synthase large subunit: carB; carbamoyl-phosphate synthase small subunit: carA.
  L-Proline <=> (S)-1-Pyrroline-5-carboxylate. L-Proline + NAD+ <=> (S)-1-Pyrroline-5-carboxylate + NADH + H+ (R01248, EC 1.5.1.2). Catalysed by pyrroline-5-carboxylate reductase: proC (LQ771_03540).
  L-Proline <=> (S)-1-Pyrroline-5-carboxylate. L-Proline + NADP+ <=> (S)-1-Pyrroline-5-carboxylate + NADPH + H+ (R01251, EC 1.5.1.2). Catalysed by pyrroline-5-carboxylate reductase: proC.
  L-Proline <=> (S)-1-Pyrroline-5-carboxylate. L-Proline + Quinone <=> (S)-1-Pyrroline-5-carboxylate + Hydroquinone (R01253, EC 1.5.5.2). Catalysed by RHH-type transcriptional regulator, proline utilization regulon repressor / proline dehydrogenase / delta 1-pyrroline-5-carboxylate dehydrogenase: putA (LQ771_13655).
  Links D-Glyceraldehyde and D-Glycerate. D-Glyceraldehyde + NAD+ + H2O <=> D-Glycerate + NADH + H+ (R01752, EC 1.2.1.3). Catalysed by aldehyde dehydrogenase (NAD+): LQ771_08375.
  CDP-diacylglycerol <=> Phosphatidylserine. CDP-diacylglycerol + L-Serine <=> CMP + Phosphatidylserine (R01800, EC 2.7.8.8). Catalysed by CDP-diacylglycerol---serine O-phosphatidyltransferase: pssA (LQ771_03460).
  Phosphatidylserine <=> Phosphatidylethanolamine. Phosphatidylserine <=> Phosphatidylethanolamine + CO2 (R02055, EC 4.1.1.65). Catalysed by phosphatidylserine decarboxylase: asd (LQ771_05255).
  Phosphatidate <=> CDP-diacylglycerol. CTP + Phosphatidate <=> Diphosphate + CDP-diacylglycerol (R01799, EC 2.7.7.41). Catalysed by phosphatidate cytidylyltransferase: LQ771_11400.
  Phosphatidate <=> 1-Acyl-sn-glycerol 3-phosphate. Phosphatidate + CoA <=> 1-Acyl-sn-glycerol 3-phosphate + Acyl-CoA (R02241, EC 2.3.1.51). Catalysed by 1-acyl-sn-glycerol-3-phosphate acyltransferase: LQ771_02055.
  1,2-Diacyl-sn-glycerol <=> Phosphatidate. ATP + 1,2-Diacyl-sn-glycerol <=> ADP + Phosphatidate (R02240, EC 2.7.1.107). Catalysed by diacylglycerol kinase (ATP): LQ771_10655.
  Phosphatidylcholine <=> (9Z,12Z,15Z)-Octadecatrienoic acid. Phosphatidylcholine + H2O <=> 1-Acyl-sn-glycero-3-phosphocholine + (9Z,12Z,15Z)-Octadecatrienoic acid (R07859, EC 3.1.1.4). Catalysed by phospholipase A1/A2: LQ771_10880.
  Phosphatidylcholine <=> (9Z,12Z,15Z)-Octadecatrienoic acid. Phosphatidylcholine + H2O <=> 2-Acyl-sn-glycero-3-phosphocholine + (9Z,12Z,15Z)-Octadecatrienoic acid (R07860, EC 3.1.1.32). Catalysed by phospholipase A1/A2: LQ771_10880.
  ADP <=> ATP. ATP + NDP <=> ADP + Nucleoside triphosphate (R00331, EC 2.7.4.6). Catalysed by nucleoside-diphosphate kinase: ndk (LQ771_07420).
  N-Acetyl-L-glutamate 5-semialdehyde <=> N-Acetyl-L-glutamate 5-phosphate. N-Acetyl-L-glutamate 5-semialdehyde + Orthophosphate + NADP+ <=> N-Acetyl-L-glutamate 5-phosphate + NADPH + H+ (R03443, EC 1.2.1.38). Catalysed by N-acetyl-gamma-glutamyl-phosphate reductase: argC (LQ771_08905).
  S-Adenosylmethioninamine + Putrescine <=> Spermidine. S-Adenosylmethioninamine + Putrescine <=> 5'-Methylthioadenosine + Spermidine (R01920, EC 2.5.1.16). Catalysed by spermidine synthase: speE (LQ771_14655).
  sn-Glycerol 3-phosphate <=> Glycerone phosphate. sn-Glycerol 3-phosphate + NAD+ <=> Glycerone phosphate + NADH + H+ (R00842, EC 1.1.1.94). Catalysed by glycerol-3-phosphate dehydrogenase (NAD(P)+): LQ771_13715.
  sn-Glycerol 3-phosphate <=> Glycerone phosphate. sn-Glycerol 3-phosphate + NADP+ <=> Glycerone phosphate + NADPH + H+ (R00844, EC 1.1.1.94). Catalysed by glycerol-3-phosphate dehydrogenase (NAD(P)+): LQ771_13715.
  sn-Glycerol 3-phosphate <=> 1-Acyl-sn-glycerol 3-phosphate. sn-Glycerol 3-phosphate + Acyl-CoA <=> 1-Acyl-sn-glycerol 3-phosphate + CoA (R00851, EC 2.3.1.15). Catalysed by glycerol-3-phosphate O-acyltransferase: plsB (LQ771_13840).
  D-Ribulose 5-phosphate <=> D-Xylulose 5-phosphate (R01529, EC 5.1.3.1). Catalysed by ribulose-phosphate 3-epimerase: rpe (LQ771_00615).
  2-Polyprenyl-6-methoxyphenol <=> 2-Polyprenyl-6-methoxy-1,4-benzoquinone. 2-Polyprenyl-6-methoxyphenol + Oxygen <=> 2-Polyprenyl-6-methoxy-1,4-benzoquinone + H2O (R08773, EC 1.14.13.-). Catalysed by 2-octaprenyl-6-methoxyphenol hydroxylase: ubiH.
  2-Polyprenyl-6-methoxy-1,4-benzoquinone <=> 2-Polyprenyl-3-methyl-6-methoxy-1,4-benzoquinone. 2-Polyprenyl-6-methoxy-1,4-benzoquinone + S-Adenosyl-L-methionine <=> 2-Polyprenyl-3-methyl-6-methoxy-1,4-benzoquinone + S-Adenosyl-L-homocysteine (R08774). Catalysed by demethylmenaquinone methyltransferase / 2-methoxy-6-polyprenyl-1,4-benzoquinol methylase: ubiE.
  2-Polyprenyl-3-methyl-6-methoxy-1,4-benzoquinone <=> 2-Polyprenyl-3-methyl-5-hydroxy-6-methoxy-1,4-benzoquinone. 2-Polyprenyl-3-methyl-6-methoxy-1,4-benzoquinone + Reduced acceptor + Oxygen <=> 2-Polyprenyl-3-methyl-5-hydroxy-6-methoxy-1,4-benzoquinone + Acceptor + H2O (R08775, EC 1.14.13.-). Catalysed by 3-demethoxyubiquinol 3-hydroxylase: LQ771_01685; 3-demethoxyubiquinol 3-hydroxylase: coq7.
  D-Fructose 6-phosphate <=> D-Fructose 1,6-bisphosphate. ATP + D-Fructose 6-phosphate <=> ADP + D-Fructose 1,6-bisphosphate (R00756, EC 2.7.1.11). Catalysed by ATP-dependent phosphofructokinase / diphosphate-dependent phosphofructokinase: LQ771_13050.
  D-Fructose 1,6-bisphosphate <=> Glycerone phosphate + D-Glyceraldehyde 3-phosphate (R01068, EC 4.1.2.13). Catalysed by fructose-bisphosphate aldolase, class I: LQ771_12230.
  D-Glyceraldehyde 3-phosphate <=> Glycerone phosphate (R01015, EC 5.3.1.1). Catalysed by triosephosphate isomerase (TIM): tpiA (LQ771_07640).
  D-Glyceraldehyde 3-phosphate <=> 3-Phospho-D-glyceroyl phosphate. D-Glyceraldehyde 3-phosphate + Orthophosphate + NAD+ <=> 3-Phospho-D-glyceroyl phosphate + NADH + H+ (R01061, EC 1.2.1.12). Catalysed by glyceraldehyde 3-phosphate dehydrogenase (phosphorylating): gap (LQ771_12255).
  D-Glyceraldehyde 3-phosphate + D-Fructose 6-phosphate <=> D-Erythrose 4-phosphate + D-Xylulose 5-phosphate. D-Fructose 6-phosphate + D-Glyceraldehyde 3-phosphate <=> D-Erythrose 4-phosphate + D-Xylulose 5-phosphate (R01067, EC 2.2.1.1). Catalysed by transketolase: tkt (LQ771_12220).
  D-Glyceraldehyde 3-phosphate + Sedoheptulose 7-phosphate <=> D-Xylulose 5-phosphate + D-Ribose 5-phosphate. Sedoheptulose 7-phosphate + D-Glyceraldehyde 3-phosphate <=> D-Ribose 5-phosphate + D-Xylulose 5-phosphate (R01641, EC 2.2.1.1). Catalysed by transketolase: tkt.
  D-Ribose 5-phosphate <=> 5-Phospho-alpha-D-ribose 1-diphosphate. ATP + D-Ribose 5-phosphate <=> AMP + 5-Phospho-alpha-D-ribose 1-diphosphate (R01049, EC 2.7.6.1). Catalysed by ribose-phosphate pyrophosphokinase: LQ771_03075, LQ771_07165.
  D-Ribose 5-phosphate <=> D-Ribulose 5-phosphate (R01056, EC 5.3.1.6). Catalysed by ribose 5-phosphate isomerase A: rpiA (LQ771_00820).
  D-Glyceraldehyde 3-phosphate + Sedoheptulose 7-phosphate <=> D-Erythrose 4-phosphate + D-Fructose 6-phosphate. Sedoheptulose 7-phosphate + D-Glyceraldehyde 3-phosphate <=> D-Erythrose 4-phosphate + D-Fructose 6-phosphate (R08575, EC 2.2.1.2). Catalysed by transaldolase: tal (LQ771_00295).
  D-Fructose 6-phosphate <=> D-Fructose 1,6-bisphosphate. D-Fructose 1,6-bisphosphate + H2O <=> D-Fructose 6-phosphate + Orthophosphate (R00762, EC 3.1.3.11). Catalysed by fructose-1,6-bisphosphatase I: LQ771_14900.
  D-Fructose 6-phosphate <=> D-Fructose 1,6-bisphosphate. Diphosphate + D-Fructose 6-phosphate <=> Orthophosphate + D-Fructose 1,6-bisphosphate (R00764, EC 2.7.1.90). Catalysed by ATP-dependent phosphofructokinase / diphosphate-dependent phosphofructokinase: LQ771_13050.
  2-Oxoadipate <=> Glutaryl-CoA. 2-Oxoadipate + CoA + NAD+ <=> Glutaryl-CoA + CO2 + NADH + H+ (R01933, EC 1.2.1.-). Catalysed by dihydrolipoyl dehydrogenase: lpdA; 2-oxoglutarate dehydrogenase E2 component (dihydrolipoamide succinyltransferase): odhB.
  Glutaryl-CoA <=> Crotonoyl-CoA. Glutaryl-CoA + Electron-transferring flavoprotein <=> Crotonoyl-CoA + Reduced electron-transferring flavoprotein + CO2 (R02488, EC 1.3.8.6). Catalysed by glutaryl-CoA dehydrogenase: LQ771_04460.
  Indole <=> L-Tryptophan. L-Serine + Indole <=> L-Tryptophan + H2O (R00674, EC 4.2.1.20). Catalysed by tryptophan synthase alpha chain: trpA; tryptophan synthase beta chain: trpB.
  S-Adenosyl-L-methionine <=> S-Adenosylmethioninamine. S-Adenosyl-L-methionine + H+ <=> S-Adenosylmethioninamine + CO2 (R00178, EC 4.1.1.50). Catalysed by S-adenosylmethionine decarboxylase: speD (LQ771_00770).
  L-Arginine <=> Urea + L-Ornithine. L-Arginine + H2O <=> L-Ornithine + Urea (R00551, EC 3.5.3.1). Catalysed by arginase: rocF (LQ771_12470).
  L-Arginine <=> Agmatine. L-Arginine <=> Agmatine + CO2 (R00566, EC 4.1.1.19). Catalysed by arginine decarboxylase: speA (LQ771_14650).
  Isocitrate <=> 2-Oxoglutarate. Isocitrate + NAD+ <=> 2-Oxoglutarate + CO2 + NADH + H+ (R00709, EC 1.1.1.41). Catalysed by isocitrate dehydrogenase (NAD+): LQ771_04855.
  Isocitrate <=> Oxalosuccinate. Isocitrate + NADP+ <=> Oxalosuccinate + NADPH + H+ (R01899, EC 1.1.1.42). Catalysed by isocitrate dehydrogenase: LQ771_13985.
  Oxalosuccinate <=> 2-Oxoglutarate. Oxalosuccinate <=> 2-Oxoglutarate + CO2 (R00268, EC 1.1.1.42). Catalysed by isocitrate dehydrogenase: LQ771_13985.
  (S)-Malate <=> Fumarate. (S)-Malate <=> Fumarate + H2O (R01082, EC 4.2.1.2). Catalysed by fumarate hydratase, class I: LQ771_02310; fumarate hydratase, class II: LQ771_08485.
  D-Glucose 1-phosphate <=> alpha-D-Glucose 6-phosphate (R00959, EC 5.4.2.2). Catalysed by phosphomannomutase / phosphoglucomutase: LQ771_14610.
  alpha-D-Glucose 6-phosphate <=> beta-D-Glucose 6-phosphate (R02739, EC 5.3.1.9). Catalysed by glucose-6-phosphate isomerase: pgi (LQ771_04205).
  beta-D-Glucose 6-phosphate <=> D-Glucono-1,5-lactone 6-phosphate. beta-D-Glucose 6-phosphate + NADP+ <=> D-Glucono-1,5-lactone 6-phosphate + NADPH + H+ (R02736, EC 1.1.1.363, 1.1.1.49). Catalysed by glucose-6-phosphate 1-dehydrogenase: zwf (LQ771_15300).
  D-Glucono-1,5-lactone 6-phosphate <=> 6-Phospho-D-gluconate. D-Glucono-1,5-lactone 6-phosphate + H2O <=> 6-Phospho-D-gluconate (R02035, EC 3.1.1.31). Catalysed by 6-phosphogluconolactonase: pgl (LQ771_15305).
  6-Phospho-D-gluconate <=> D-Ribulose 5-phosphate. 6-Phospho-D-gluconate + NADP+ <=> D-Ribulose 5-phosphate + CO2 + NADPH + H+ (R01528, EC 1.1.1.44). Catalysed by 6-phosphogluconate dehydrogenase: gndA (LQ771_13775).
  6-Phospho-D-gluconate <=> D-Ribulose 5-phosphate. 6-Phospho-D-gluconate + NAD+ <=> D-Ribulose 5-phosphate + CO2 + NADH + H+ (R10221, EC 1.1.1.343). Catalysed by 6-phosphogluconate dehydrogenase: gndA.
  beta-D-Glucose 6-phosphate <=> D-Glucono-1,5-lactone 6-phosphate. beta-D-Glucose 6-phosphate + NAD+ <=> D-Glucono-1,5-lactone 6-phosphate + NADH + H+ (R10907, EC 1.1.1.363). Catalysed by glucose-6-phosphate 1-dehydrogenase: zwf.
  alpha-D-Glucose 6-phosphate <=> beta-D-Fructose 6-phosphate (R02740, EC 5.3.1.9). Catalysed by glucose-6-phosphate isomerase: pgi.
  alpha-D-Glucose 6-phosphate <=> D-Fructose 6-phosphate (R13199, EC 5.3.1.9). Catalysed by glucose-6-phosphate isomerase: pgi.
  D-Glucose 1-phosphate <=> D-Glucose 6-phosphate (R08639, EC 5.4.2.2). Catalysed by phosphomannomutase / phosphoglucomutase: LQ771_14610.
  D-Glucose 6-phosphate <=> D-Glucose. ATP + D-Glucose <=> ADP + D-Glucose 6-phosphate (R00299, EC 2.7.1.2). Catalysed by glucokinase: glk (LQ771_13700), LQ771_14230.
  D-Gluconic acid <=> 6-Phospho-D-gluconate. ATP + D-Gluconic acid <=> ADP + 6-Phospho-D-gluconate (R01737, EC 2.7.1.12). Catalysed by gluconokinase: LQ771_15120.
  D-Glucose <=> D-Glucono-1,5-lactone. D-Glucose + Ubiquinone <=> D-Glucono-1,5-lactone + Ubiquinol (R06620, EC 1.1.5.2). Catalysed by quinoprotein glucose dehydrogenase: LQ771_06450, LQ771_10310.
  D-Glucose 6-phosphate <=> D-Fructose 6-phosphate (R00771, EC 5.3.1.9). Catalysed by glucose-6-phosphate isomerase: pgi.
  1D-myo-Inositol 3-phosphate <=> myo-Inositol. 1D-myo-Inositol 3-phosphate + H2O <=> myo-Inositol + Orthophosphate (R01187, EC 3.1.3.25). Catalysed by myo-inositol-1(or 4)-monophosphatase: LQ771_01830.
  Starch <=> D-Glucose 1-phosphate. Starch + Orthophosphate <=> Amylose + D-Glucose 1-phosphate (R02111, EC 2.4.1.1). Catalysed by glycogen phosphorylase: glgP (LQ771_07085); 4-alpha-glucanotransferase: malQ (LQ771_07310).
  Starch <=> Maltose + Dextrin. Starch <=> Dextrin + Maltose (R02112, EC 3.2.1.1). Catalysed by alpha-amylase: LQ771_06490; maltose alpha-D-glucosyltransferase / alpha-amylase: treS (LQ771_07330).
  Maltodextrin <=> Maltose. Maltodextrin + H2O <=> Maltose (R11262, EC 3.2.1.1). Catalysed by alpha-amylase: LQ771_06490; maltose alpha-D-glucosyltransferase / alpha-amylase: treS.
  alpha,alpha-Trehalose <=> D-Glucose. alpha,alpha-Trehalose + H2O <=> 2 D-Glucose (R00010, EC 3.2.1.28). Catalysed by alpha,alpha-trehalase: LQ771_09525, treF (LQ771_14355).
  L-Homoserine <=> O-Succinyl-L-homoserine. Succinyl-CoA + L-Homoserine <=> CoA + O-Succinyl-L-homoserine (R01777, EC 2.3.1.46). Catalysed by homoserine O-acetyltransferase/O-succinyltransferase: LQ771_06560, LQ771_11900.
  O-Succinyl-L-homoserine <=> Succinate + L-Cystathionine. O-Succinyl-L-homoserine + L-Cysteine <=> L-Cystathionine + Succinate (R03260, EC 2.5.1.48). Catalysed by cystathionine gamma-synthase: metB (LQ771_11895).
  Succinate <=> Succinyl-CoA. ATP + Succinate + CoA <=> ADP + Orthophosphate + Succinyl-CoA (R00405, EC 6.2.1.5). Catalysed by succinyl-CoA synthetase alpha subunit: sucD (LQ771_11750); succinyl-CoA synthetase beta subunit: sucC (LQ771_11755).
  Succinate <=> Fumarate. Quinone + Succinate <=> Hydroquinone + Fumarate (R02164, EC 1.3.5.1). Catalysed by succinate dehydrogenase flavoprotein subunit: sdhA (LQ771_05910); succinate dehydrogenase iron-sulfur subunit: LQ771_05915; succinate dehydrogenase cytochrome b subunit: sdhC (LQ771_05900); succinate dehydrogenase membrane anchor subunit: sdhD (LQ771_05905).
  Succinate <=> Succinyl-CoA. Succinyl-CoA + Acetate <=> Acetyl-CoA + Succinate (R10343, EC 2.8.3.18). Catalysed by succinyl-CoA:acetate CoA-transferase: LQ771_07510.
  L-Threonine <=> Glycine. L-Threonine <=> Glycine + Acetaldehyde (R00751, EC 4.1.2.48). Catalysed by threonine aldolase: ltaE (LQ771_02160).
  L-Threonine <=> 2-Oxobutanoate. L-Threonine <=> 2-Oxobutanoate + Ammonia (R00996, EC 4.3.1.19). Catalysed by threonine dehydratase: LQ771_14375.
  beta-Citronellol <=> (R)-(+)-Citronellal. beta-Citronellol + NAD+ <=> (R)-(+)-Citronellal + NADH + H+ (R10125, EC 1.1.1.-). Catalysed by citronellol/citronellal dehydrogenase: LQ771_13025.
  Penicillin <=> 6-Aminopenicillanate. Penicillin + H2O <=> Carboxylate + 6-Aminopenicillanate (R02170, EC 3.5.1.11). Catalysed by penicillin G amidase: LQ771_11280.
  Penicillin <=> Penicilloic acid. Penicillin + H2O <=> Penicilloic acid (R06363, EC 3.5.2.6). Catalysed by beta-lactamase class A: bla (LQ771_12665).
  Fe-coproporphyrin III <=> Coproporphyrin III. Fe-coproporphyrin III + 2 H+ <=> Coproporphyrin III + Fe2+ (R11329, EC 4.99.1.9). Catalysed by protoporphyrin/coproporphyrin ferrochelatase: hemH.
  Aminofructose 6-phosphate <=> Iminoerythrose 4-phosphate. Aminofructose 6-phosphate + D-Ribose 5-phosphate <=> Iminoerythrose 4-phosphate + Sedoheptulose 7-phosphate (R06590, EC 2.2.1.1). Catalysed by transketolase: tkt.
  AMP <=> ADP. ATP + AMP <=> 2 ADP (R00127, EC 2.7.4.3). Catalysed by adenylate kinase: LQ771_13045.
  IMP <=> 1-(5'-Phosphoribosyl)-5-formamido-4-imidazolecarboxamide. IMP + H2O <=> 1-(5'-Phosphoribosyl)-5-formamido-4-imidazolecarboxamide (R01127, EC 3.5.4.10). Catalysed by phosphoribosylaminoimidazolecarboxamide formyltransferase / IMP cyclohydrolase: purH (LQ771_13245).
  IMP <=> Xanthosine 5'-phosphate. IMP + NAD+ + H2O <=> Xanthosine 5'-phosphate + NADH + H+ (R01130, EC 1.1.1.205). Catalysed by IMP dehydrogenase: guaB (LQ771_07375).
  Xanthosine 5'-phosphate <=> Xanthine. Xanthosine 5'-phosphate + Diphosphate <=> Xanthine + 5-Phospho-alpha-D-ribose 1-diphosphate (R02142, EC 2.4.2.8). Catalysed by hypoxanthine phosphoribosyltransferase: LQ771_07900.
  Xanthosine 5'-phosphate <=> Xanthosine. Xanthosine 5'-phosphate + H2O <=> Xanthosine + Orthophosphate (R02719, EC 3.1.3.5). Catalysed by 5'-nucleotidase: LQ771_04445; 5'/3'-nucleotidase: surE (LQ771_06180).
  L-Asparagine <=> L-Aspartate. L-Asparagine + H2O <=> L-Aspartate + Ammonia (R00485, EC 3.5.1.1). Catalysed by L-asparaginase: LQ771_02995; L-asparaginase / beta-aspartyl-peptidase: LQ771_03730.
  Sulfate <=> Adenylyl sulfate. ATP + Sulfate <=> Diphosphate + Adenylyl sulfate (R00529, EC 2.7.7.4). Catalysed by bifunctional enzyme CysN/CysC: cysN (LQ771_01315), cysC (LQ771_09795); sulfate adenylyltransferase subunit 2: cysD (LQ771_01310), cysD (LQ771_09800); sulfate adenylyltransferase: sat (LQ771_08510).
  L-Asparagine <=> L-Aspartate. ATP + L-Aspartate + L-Glutamine + H2O <=> AMP + Diphosphate + L-Asparagine + L-Glutamate (R00578, EC 6.3.5.4). Catalysed by asparagine synthase (glutamine-hydrolysing): asnB (LQ771_07550).
  N-Acetylornithine <=> L-Ornithine. N-Acetylornithine + H2O <=> Acetate + L-Ornithine (R00669, EC 3.5.1.16). Catalysed by acetylornithine deacetylase: LQ771_08915.
  Ethanol <=> Acetaldehyde. Ethanol + NADP+ <=> Acetaldehyde + NADPH + H+ (R00746, EC 1.1.1.2). Catalysed by alcohol dehydrogenase (NADP+): LQ771_04950.
  Ethanol <=> Acetaldehyde. Ethanol + NAD+ <=> Acetaldehyde + NADH + H+ (R00754, EC 1.1.1.1). Catalysed by S-(hydroxymethyl)glutathione dehydrogenase / alcohol dehydrogenase: LQ771_13965; alcohol dehydrogenase, propanol-preferring: LQ771_07205.
  5-Phosphoribosylamine <=> 5-Phospho-alpha-D-ribose 1-diphosphate. 5-Phosphoribosylamine + Diphosphate + L-Glutamate <=> L-Glutamine + 5-Phospho-alpha-D-ribose 1-diphosphate + H2O (R01072, EC 2.4.2.14). Catalysed by amidophosphoribosyltransferase: purF (LQ771_04515).
  L-Leucine <=> 4-Methyl-2-oxopentanoate. L-Leucine + H2O + NAD+ <=> 4-Methyl-2-oxopentanoate + Ammonia + NADH + H+ (R01088, EC 1.4.1.9). Catalysed by leucine dehydrogenase: LQ771_10470.
  L-Leucine <=> 4-Methyl-2-oxopentanoate. L-Leucine + 2-Oxoglutarate <=> 4-Methyl-2-oxopentanoate + L-Glutamate (R01090, EC 2.6.1.42). Catalysed by branched-chain amino acid aminotransferase: LQ771_01385.
  alpha-D-Glucose <=> beta-D-Glucose (R01602, EC 5.1.3.3). Catalysed by aldose 1-epimerase: LQ771_14380.
  beta-D-Glucose <=> beta-D-Glucose 6-phosphate. ATP + beta-D-Glucose <=> ADP + beta-D-Glucose 6-phosphate (R01600, EC 2.7.1.2). Catalysed by glucokinase: glk, LQ771_14230.
  alpha-D-Glucose <=> alpha-D-Glucose 6-phosphate. ATP + alpha-D-Glucose <=> ADP + alpha-D-Glucose 6-phosphate (R01786, EC 2.7.1.2). Catalysed by glucokinase: glk, LQ771_14230.
  (S)-3-Hydroxybutanoyl-CoA <=> Acetoacetyl-CoA. (S)-3-Hydroxybutanoyl-CoA + NAD+ <=> Acetoacetyl-CoA + NADH + H+ (R01975, EC 1.1.1.35). Catalysed by 3-hydroxyacyl-CoA dehydrogenase / enoyl-CoA hydratase / 3-hydroxybutyryl-CoA epimerase: LQ771_07990.
  N-Acetylornithine <=> N-Acetyl-L-glutamate 5-semialdehyde. N-Acetylornithine + 2-Oxoglutarate <=> N-Acetyl-L-glutamate 5-semialdehyde + L-Glutamate (R02283, EC 2.6.1.11). Catalysed by acetylornithine/N-succinyldiaminopimelate aminotransferase: LQ771_12985.
  Prunasin <=> Mandelonitrile. Prunasin + H2O <=> Mandelonitrile + D-Glucose (R02558, EC 3.2.1.21). Catalysed by beta-glucosidase: LQ771_10165.
  Prunasin <=> Amygdalin. Prunasin + D-Glucose <=> Amygdalin + H2O (R02985, EC 3.2.1.21). Catalysed by beta-glucosidase: LQ771_10165.
  (S)-3-Hydroxybutanoyl-CoA <=> Crotonoyl-CoA. (S)-3-Hydroxybutanoyl-CoA <=> Crotonoyl-CoA + H2O (R03026, EC 4.2.1.150, 4.2.1.17). Catalysed by short-chain-enoyl-CoA hydratase: LQ771_04240; 3-hydroxyacyl-CoA dehydrogenase / enoyl-CoA hydratase / 3-hydroxybutyryl-CoA epimerase: LQ771_07990.
  Links (S)-2-Methylbutanoyl-CoA and CoA. (S)-2-Methylbutanoyl-CoA + Enzyme N6-(dihydrolipoyl)lysine <=> CoA + [Dihydrolipoyllysine-residue (2-methylpropanoyl)transferase] S-(2-methylbutanoyl)dihydrolipoyllysine (R03174, EC 2.3.1.168). Catalysed by 2-oxoisovalerate dehydrogenase E2 component (dihydrolipoyl transacylase): LQ771_12445.
  5-Phosphoribosylamine <=> 5'-Phosphoribosylglycinamide. ATP + 5-Phosphoribosylamine + Glycine <=> ADP + Orthophosphate + 5'-Phosphoribosylglycinamide (R04144, EC 6.3.4.13). Catalysed by phosphoribosylamine---glycine ligase: purD (LQ771_15570).
  5'-Phosphoribosylglycinamide <=> 5'-Phosphoribosyl-N-formylglycinamide. 10-Formyltetrahydrofolate + 5'-Phosphoribosylglycinamide <=> Tetrahydrofolate + 5'-Phosphoribosyl-N-formylglycinamide (R04325, EC 2.1.2.2). Catalysed by phosphoribosylglycinamide formyltransferase 1: purN (LQ771_01790).
  5'-Phosphoribosyl-N-formylglycinamide <=> 2-(Formamido)-N1-(5'-phosphoribosyl)acetamidine. ATP + 5'-Phosphoribosyl-N-formylglycinamide + L-Glutamine + H2O <=> ADP + Orthophosphate + 2-(Formamido)-N1-(5'-phosphoribosyl)acetamidine + L-Glutamate (R04463, EC 6.3.5.3). Catalysed by phosphoribosylformylglycinamidine synthase: purL (LQ771_02195).
  2-(Formamido)-N1-(5'-phosphoribosyl)acetamidine <=> Aminoimidazole ribotide. ATP + 2-(Formamido)-N1-(5'-phosphoribosyl)acetamidine <=> ADP + Orthophosphate + Aminoimidazole ribotide (R04208, EC 6.3.3.1). Catalysed by phosphoribosylformylglycinamidine cyclo-ligase: purM (LQ771_01795).
  Aminoimidazole ribotide <=> 5-Carboxyamino-1-(5-phospho-D-ribosyl)imidazole. ATP + Aminoimidazole ribotide + HCO3- <=> ADP + Orthophosphate + 5-Carboxyamino-1-(5-phospho-D-ribosyl)imidazole (R07404, EC 6.3.4.18). Catalysed by 5-(carboxyamino)imidazole ribonucleotide synthase: LQ771_03930.
  5-Carboxyamino-1-(5-phospho-D-ribosyl)imidazole <=> 1-(5-Phospho-D-ribosyl)-5-amino-4-imidazolecarboxylate (R07405, EC 5.4.99.18). Catalysed by 5-(carboxyamino)imidazole ribonucleotide mutase: purE (LQ771_03925).
  1-(5-Phospho-D-ribosyl)-5-amino-4-imidazolecarboxylate <=> 1-(5'-Phosphoribosyl)-5-amino-4-(N-succinocarboxamide)-imidazole. ATP + 1-(5-Phospho-D-ribosyl)-5-amino-4-imidazolecarboxylate + L-Aspartate <=> ADP + Orthophosphate + 1-(5'-Phosphoribosyl)-5-amino-4-(N-succinocarboxamide)-imidazole (R04591, EC 6.3.2.6). Catalysed by phosphoribosylaminoimidazole-succinocarboxamide synthase: LQ771_00600.
  1-(5'-Phosphoribosyl)-5-amino-4-(N-succinocarboxamide)-imidazole <=> 1-(5'-Phosphoribosyl)-5-amino-4-imidazolecarboxamide. 1-(5'-Phosphoribosyl)-5-amino-4-(N-succinocarboxamide)-imidazole <=> Fumarate + 1-(5'-Phosphoribosyl)-5-amino-4-imidazolecarboxamide (R04559, EC 4.3.2.2). Catalysed by adenylosuccinate lyase: purB (LQ771_08490).
  1-(5'-Phosphoribosyl)-5-amino-4-imidazolecarboxamide <=> 1-(5'-Phosphoribosyl)-5-formamido-4-imidazolecarboxamide. 10-Formyltetrahydrofolate + 1-(5'-Phosphoribosyl)-5-amino-4-imidazolecarboxamide <=> Tetrahydrofolate + 1-(5'-Phosphoribosyl)-5-formamido-4-imidazolecarboxamide (R04560, EC 2.1.2.3). Catalysed by phosphoribosylaminoimidazolecarboxamide formyltransferase / IMP cyclohydrolase: purH.
  5'-Phosphoribosylglycinamide <=> 5'-Phosphoribosyl-N-formylglycinamide. Formate + ATP + 5'-Phosphoribosylglycinamide <=> ADP + Orthophosphate + 5'-Phosphoribosyl-N-formylglycinamide (R06974, EC 6.3.1.21). Catalysed by phosphoribosylglycinamide formyltransferase 2: purT (LQ771_11065).
  (2S,3S)-3-Hydroxy-2-methylbutanoyl-CoA <=> 2-Methylacetoacetyl-CoA. (2S,3S)-3-Hydroxy-2-methylbutanoyl-CoA + NAD+ <=> 2-Methylacetoacetyl-CoA + NADH + H+ (R04203, EC 1.1.1.35). Catalysed by 3-hydroxyacyl-CoA dehydrogenase / enoyl-CoA hydratase / 3-hydroxybutyryl-CoA epimerase: LQ771_07990.
  (2S,3S)-3-Hydroxy-2-methylbutanoyl-CoA <=> 2-Methylbut-2-enoyl-CoA. (2S,3S)-3-Hydroxy-2-methylbutanoyl-CoA <=> 2-Methylbut-2-enoyl-CoA + H2O (R04204, EC 4.2.1.17). Catalysed by 3-hydroxyacyl-CoA dehydrogenase / enoyl-CoA hydratase / 3-hydroxybutyryl-CoA epimerase: LQ771_07990.
  2-Octaprenyl-6-methoxy-1,4-benzoquinone <=> 2-Octaprenyl-3-methyl-6-methoxy-1,4-benzoquinone. 2-Octaprenyl-6-methoxy-1,4-benzoquinone + S-Adenosyl-L-methionine <=> 2-Octaprenyl-3-methyl-6-methoxy-1,4-benzoquinone + S-Adenosyl-L-homocysteine (R04990). Catalysed by demethylmenaquinone methyltransferase / 2-methoxy-6-polyprenyl-1,4-benzoquinol methylase: ubiE.
  2-Octaprenyl-3-methyl-5-hydroxy-6-methoxy-1,4-benzoquinone <=> Ubiquinone-8. 2-Octaprenyl-3-methyl-5-hydroxy-6-methoxy-1,4-benzoquinone + S-Adenosyl-L-methionine <=> Ubiquinone-8 + S-Adenosyl-L-homocysteine (R05614, EC 2.1.1.64). Catalysed by 2-polyprenyl-6-hydroxyphenyl methylase / 3-demethylubiquinone-9 3-methyltransferase: ubiG.
  UDP-glucose <=> D-Glucose 1-phosphate. UTP + D-Glucose 1-phosphate <=> Diphosphate + UDP-glucose (R00289, EC 2.7.7.9). Catalysed by UTP--glucose-1-phosphate uridylyltransferase: galU (LQ771_05875).
  D-Fructose <=> D-Fructose 6-phosphate. ATP + D-Fructose <=> ADP + D-Fructose 6-phosphate (R00760, EC 2.7.1.4). Catalysed by fructokinase: LQ771_11800.
  Sucrose <=> D-Fructose. Sucrose + H2O <=> D-Fructose + D-Glucose (R00801, EC 3.2.1.20). Catalysed by alpha-glucosidase: LQ771_06505.
  UDP-glucose <=> alpha,alpha'-Trehalose 6-phosphate. UDP-glucose + alpha-D-Glucose 6-phosphate <=> UDP + alpha,alpha'-Trehalose 6-phosphate (R02737, EC 2.4.1.15). Catalysed by trehalose 6-phosphate synthase: otsA (LQ771_01930).
  alpha,alpha'-Trehalose 6-phosphate <=> alpha,alpha-Trehalose. alpha,alpha'-Trehalose 6-phosphate + H2O <=> alpha,alpha-Trehalose + Orthophosphate (R02778, EC 3.1.3.12). Catalysed by trehalose 6-phosphate phosphatase: otsB (LQ771_01935).
  (S)-3-Methyl-2-oxopentanoic acid + Enzyme N6-(lipoyl)lysine <=> [Dihydrolipoyllysine-residue (2-methylpropanoyl)transferase] S-(2-methylbutanoyl)dihydrolipoyllysine + CO2 (R04225, EC 1.2.4.4). Catalysed by 2-oxoisovalerate dehydrogenase E1 component subunit alpha: pdhA (LQ771_12435); 2-oxoisovalerate dehydrogenase E1 component subunit beta: LQ771_12440; 2-oxoisovalerate dehydrogenase E1 component: LQ771_04475.
  Enzyme N6-(dihydrolipoyl)lysine + NAD+ <=> Enzyme N6-(lipoyl)lysine + NADH + H+ (R07618, EC 1.8.1.4). Catalysed by dihydrolipoyl dehydrogenase: lpdA.

Other genes on the map
  LQ771_07585: carbon-nitrogen hydrolase [K12251; EC 3.5.1.53]
  LQ771_07025: SCP2 sterol-binding domain-containing protein [K24843]

Name of this pathway: Biosynthesis of secondary metabolites - Frateuria soli
KEGG pathway fsg01110

Modules complete in this genome
  Shikimate pathway, phosphoenolpyruvate + erythrose-4P => chorismate (M00022)
  Tryptophan biosynthesis, chorismate => tryptophan (M00023)
  Phenylalanine biosynthesis, chorismate => phenylpyruvate => phenylalanine (M00024)
  Riboflavin biosynthesis, plants and bacteria, GTP => riboflavin/FMN/FAD (M00125)
  Histidine biosynthesis, PRPP => histidine (M00026)
  Glyoxylate cycle (M00012)
  Threonine biosynthesis, aspartate => homoserine => threonine (M00018)
  Heme biosynthesis, plants and bacteria, glutamate => heme (M00121)
  dTDP-L-Rha biosynthesis, Glc-1P => dTDP-L-Rha (M00793)

Related pathways
  Glycolysis / Gluconeogenesis; Citrate cycle (TCA cycle); Pentose phosphate pathway; Ascorbate and aldarate metabolism; Ubiquinone and other terpenoid-quinone biosynthesis; Arginine biosynthesis; Purine metabolism; Alanine, aspartate and glutamate metabolism; Glycine, serine and threonine metabolism; Monobactam biosynthesis; Cysteine and methionine metabolism; Valine, leucine and isoleucine degradation; Valine, leucine and isoleucine biosynthesis; Lysine biosynthesis; Penicillin and cephalosporin biosynthesis; Histidine metabolism; Tryptophan metabolism; Phenylalanine, tyrosine and tryptophan biosynthesis; Novobiocin biosynthesis; Cyanoamino acid metabolism; Starch and sucrose metabolism; Streptomycin biosynthesis; Polyketide sugar unit biosynthesis; Acarbose and validamycin biosynthesis; Glycerophospholipid metabolism; alpha-Linolenic acid metabolism; Glyoxylate and dicarboxylate metabolism; Butanoate metabolism; Riboflavin metabolism; Pantothenate and CoA biosynthesis; Porphyrin metabolism; Terpenoid backbone biosynthesis; Biosynthesis of various plant secondary metabolites
